One subsystem of 904144.3 (emmamglass/bacterialvaginosis_interactions), a genome-scale metabolic model of Gardnerella greenwoodii 101: 17 reactions and 21 genes.
The model file names no subsystems; reactions are grouped by the subsystem or pathway that their identifiers have in BiGG, VMH, KEGG or MetaCyc, so a group may be only a fragment of its pathway.
Identifiers like gva:HMPREF0424_0114 are KEGG genes, often of other species, which seem to stand in for this genome's matching genes.

1. 1,6-Diphosphofructose aldolase, EC 4.1.2.13
   1,6-di-O-phosphonato-beta-D-fructofuranose ⇌ Glycerone-phosphate + Glyceraldehyde3-phosphate  (cytosol)
   Genes: gva:HMPREF0424_0114

2. Triosephosphate Isomerase, EC 5.3.1.1
   Glyceraldehyde3-phosphate ⇌ Glycerone-phosphate  (cytosol)
   Genes: tgy:X802_05030 or gva:HMPREF0424_0907

3. 3-phosphoglyceraldehyde dehydrogenase, EC 1.2.1.12, 1.2.1.59
   NAD + Phosphate + Glyceraldehyde3-phosphate ⇌ 1,3-Bisphospho-D-glycerate + NADH + H+  (cytosol)
   Genes: gva:HMPREF0424_0471

4. 3-PGK, EC 2.7.2.3
   ATP + 3-Phosphoglycerate ⇌ ADP + 1,3-Bisphospho-D-glycerate  (cytosol)
   Genes: dsd:GD606_04755 or gvg:HMPREF0421_20767

5. ALCOHOL-DEHYDROG-RXN, EC 1.1.1.1, 1.1.1.71
   Ethanol + NAD ⇌ NADH + H+ + Acetaldehyde  (cytosol)
   Genes: gva:HMPREF0424_0254

6. 2-Phospho-D-glycerate 2,3-phosphomutase, EC 5.4.2.1, 5.4.2.11, 5.4.2.12
   3-Phosphoglycerate ⇌ 2-Phospho-D-glycerate  (cytosol)
   Genes: mib:UY43_C0001G0586 or dch:SY84_00620 or btp:D805_1366 or bcho:BcFMB_06125 or gvg:HMPREF0421_20538

7. 14-3-2-protein, EC 4.2.1.11
   2-Phospho-D-glycerate ⇌ H2O + Phosphoenolpyruvate  (cytosol)
   Genes: gva:HMPREF0424_0662

8. ATP:pyruvate 2-O-phosphotransferase, EC 2.7.1.40
   ADP + Phosphoenolpyruvate + H+ ⇌ ATP + Pyruvate  (cytosol)
   Genes: gva:HMPREF0424_0607

9. pyruvate dehydrogenase E1 component alpha subunit, EC 1.2.4.1, 2.2.1.6, 4.1.1.1
   Pyruvate + TPP + H+ → CO2 + 2-Hydroxyethyl-ThPP  (cytosol)
   Genes: gva:HMPREF0424_1043

10. (S)-Lactate:NAD+ oxidoreductase, EC 1.1.1.27
   L-Lactate + NAD ⇌ NADH + Pyruvate + H+  (cytosol)
   Genes: gva:HMPREF0424_0663

11. Phosphoglucomutase, EC 5.4.2.2, 5.4.2.5
   Glucose-1-phosphate ⇌ D-glucose-6-phosphate  (cytosol)
   Genes: salx:SALLE_v1c03860 or gvg:HMPREF0421_20388

12. Glucose-6-Phosphate Isomerase, EC 5.1.3.15, 5.3.1.9
   D-glucose-6-phosphate ⇌ beta-D-Glucose 6-phosphate  (cytosol)
   Genes: gva:HMPREF0424_0343

13. Glucose-6-Phosphate Isomerase, EC 5.3.1.9
   beta-D-Glucose 6-phosphate ⇌ D-fructose-6-phosphate  (cytosol)
   Genes: gva:HMPREF0424_0343

14. Glucokinase, EC 2.7.1.1, 2.7.1.2
   ATP + beta-D-Glucose ⇌ ADP + H+ + beta-D-Glucose 6-phosphate  (cytosol)
   Genes: gvh:HMPREF9231_0053

15. Alpha-D-Glucose-1-Phosphate Phosphohydrolase, EC 3.1.3.10
   H2O + Glucose-1-phosphate → Phosphate + ALPHA-D-GLUCOSE  (cytosol)
   Genes: gvh:HMPREF9231_1023

16. ATP:alpha-D-glucose 6-phosphotransferase, EC 2.7.1.1, 2.7.1.2
   ATP + ALPHA-D-GLUCOSE ⇌ ADP + H+ + 6-O-phosphonato-alpha-D-glucopyranose  (cytosol)
   Genes: gvh:HMPREF9231_0053

17. RXN-6182, EC 5.3.1.9
   6-O-phosphonato-alpha-D-glucopyranose ⇌ 6-O-phosphonato-beta-D-fructofuranose  (cytosol)
   Genes: gva:HMPREF0424_0343

Genes: gva:HMPREF0424_0114, gva:HMPREF0424_0254, mib:UY43_C0001G0586, dch:SY84_00620, btp:D805_1366, bcho:BcFMB_06125, gvg:HMPREF0421_20538, tgy:X802_05030, gva:HMPREF0424_0907, gva:HMPREF0424_0343, salx:SALLE_v1c03860, gvg:HMPREF0421_20388, gva:HMPREF0424_0471, dsd:GD606_04755, gvg:HMPREF0421_20767, gva:HMPREF0424_0607, gva:HMPREF0424_1043, gvh:HMPREF9231_1023, gva:HMPREF0424_0663, gvh:HMPREF9231_0053, gva:HMPREF0424_0662

Subsystem: Glycolysis / Gluconeogenesis